A KEGG organism pathway
Organism: Hydrogenimonas cancrithermarum (Prokaryotes > Bacteria > Campylobacterota > Hydrogenimonas)
The steps and any description are KEGG's general ones. This genome's genes are matched to them by orthology.

[Reaction sequence 1]
1) L-Glutamate => L-Glutamyl-tRNA(Glu). tRNA(Glu) + L-Glutamate + ATP <=> L-Glutamyl-tRNA(Glu) + Diphosphate + AMP (R05578, EC 6.1.1.17). Catalysed by glutamyl-tRNA synthetase: gltX2_1 (HCR_11480), gltX2_2 (HCR_12650), gltX1 (HCR_22520).
2) L-Glutamyl-tRNA(Glu) => (S)-4-Amino-5-oxopentanoate. L-Glutamyl-tRNA(Glu) + NADPH + H+ <=> (S)-4-Amino-5-oxopentanoate + tRNA(Glu) + NADP+ (R04109, EC 1.2.1.70). Catalysed by glutamyl-tRNA reductase: hemA (HCR_04140).
3) (S)-4-Amino-5-oxopentanoate => 5-Aminolevulinate. 5-Aminolevulinate <=> (S)-4-Amino-5-oxopentanoate (R02272, EC 5.4.3.8). Catalysed by glutamate-1-semialdehyde 2,1-aminomutase: hemL (HCR_22750).
4) 5-Aminolevulinate => Porphobilinogen. 2 5-Aminolevulinate <=> Porphobilinogen + 2 H2O (R00036, EC 4.2.1.24). Catalysed by porphobilinogen synthase: hemB (HCR_09520).
5) Porphobilinogen => Hydroxymethylbilane. 4 Porphobilinogen + H2O <=> Hydroxymethylbilane + 4 Ammonia (R00084, EC 2.5.1.61). Catalysed by hydroxymethylbilane synthase: hemC (HCR_04100).
6) Hydroxymethylbilane => Uroporphyrinogen III. Hydroxymethylbilane <=> Uroporphyrinogen III + H2O (R03165, EC 4.2.1.75). Catalysed by uroporphyrinogen-III synthase: HCR_18310.
7) Uroporphyrinogen III => Coproporphyrinogen III. Uroporphyrinogen III <=> Coproporphyrinogen III + 4 CO2 (R03197, EC 4.1.1.37). Catalysed by uroporphyrinogen decarboxylase: hemE (HCR_07820).
8) Coproporphyrinogen III => Protoporphyrinogen IX. Coproporphyrinogen III + 2 S-Adenosyl-L-methionine <=> Protoporphyrinogen IX + 2 CO2 + 2 L-Methionine + 2 5'-Deoxyadenosine (R06895, EC 1.3.98.3). Catalysed by oxygen-independent coproporphyrinogen III oxidase: HCR_09480.
9) Protoporphyrinogen IX => Protoporphyrin. Protoporphyrinogen IX + 3 Acceptor <=> Protoporphyrin + 3 Reduced acceptor (R12605, EC 1.3.99.-). Catalysed by protoporphyrinogen IX oxidase: HCR_12160, HCR_13330.
10) Protoporphyrin => Heme. Protoporphyrin + Fe2+ <=> Heme + 2 H+ (R00310, EC 4.98.1.1). Catalysed by protoporphyrin/coproporphyrin ferrochelatase: hemH (HCR_03390).

[Reaction sequence 2]
1) UMP <=> UDP. ATP + UMP <=> ADP + UDP (R00158, EC 2.7.4.22). Catalysed by uridylate kinase: pyrH (HCR_22080).
2) UDP <=> UTP. ATP + UDP <=> ADP + UTP (R00156, EC 2.7.4.6). Catalysed by nucleoside-diphosphate kinase: ndk (HCR_08860).
3) UTP => CTP. ATP + UTP + Ammonia <=> ADP + Orthophosphate + CTP (R00571, EC 6.3.4.2). Catalysed by CTP synthase: pyrG_1 (HCR_12260), pyrG_2 (HCR_13430). Alternatively: ATP + UTP + L-Glutamine + H2O <=> ADP + Orthophosphate + CTP + L-Glutamate (R00573, EC 6.3.4.2). Catalysed by CTP synthase: pyrG_1, pyrG_2.
4) CTP <=> CDP. ATP + CDP <=> ADP + CTP (R00570, EC 2.7.4.6). Catalysed by nucleoside-diphosphate kinase: ndk.

[Reaction sequence 3]
1) L-Aspartate => Iminoaspartate. L-Aspartate + Oxygen <=> Iminoaspartate + Hydrogen peroxide (R00481, EC 1.4.3.16). Catalysed by L-aspartate oxidase: nadB (HCR_18280).
2) Iminoaspartate => Quinolinate. Quinolinate + 2 H2O + Orthophosphate <=> Iminoaspartate + Glycerone phosphate (R04292, EC 2.5.1.72). Catalysed by quinolinate synthase: nadA (HCR_08670).
3) Quinolinate => Nicotinate D-ribonucleotide. Nicotinate D-ribonucleotide + Diphosphate + CO2 <=> Quinolinate + 5-Phospho-alpha-D-ribose 1-diphosphate (R03348, EC 2.4.2.19). Catalysed by nicotinate-nucleotide pyrophosphorylase (carboxylating): nadC (HCR_08660).
4) Nicotinate D-ribonucleotide => Deamino-NAD+. ATP + Nicotinate D-ribonucleotide <=> Diphosphate + Deamino-NAD+ (R03005, EC 2.7.7.18). Catalysed by nicotinate-nucleotide adenylyltransferase: nadD (HCR_10320).
5) Deamino-NAD+ => NAD+. ATP + Deamino-NAD+ + L-Glutamine + H2O <=> AMP + Diphosphate + NAD+ + L-Glutamate (R00257, EC 6.3.5.1). Catalysed by NAD+ synthase (glutamine-hydrolysing): nadE (HCR_20630).

[Reaction sequence 4]
1) L-Valine <=> 3-Methyl-2-oxobutanoic acid. L-Valine + 2-Oxoglutarate <=> 3-Methyl-2-oxobutanoic acid + L-Glutamate (R01214, EC 2.6.1.42). Catalysed by branched-chain amino acid aminotransferase: ilvE (HCR_10590).
2) 3-Methyl-2-oxobutanoic acid => 2-Dehydropantoate. 5,10-Methylenetetrahydrofolate + 3-Methyl-2-oxobutanoic acid + H2O <=> Tetrahydrofolate + 2-Dehydropantoate (R01226, EC 2.1.2.11). Catalysed by 3-methyl-2-oxobutanoate hydroxymethyltransferase: panB (HCR_09410).
3) 2-Dehydropantoate => (R)-Pantoate. (R)-Pantoate + NADP+ <=> 2-Dehydropantoate + NADPH + H+ (R02472, EC 1.1.1.169). Catalysed by 2-dehydropantoate 2-reductase: ykpB (HCR_08240).
4) New starting compound: L-Aspartate => beta-Alanine. L-Aspartate <=> beta-Alanine + CO2 (R00489, EC 4.1.1.11). Catalysed by aspartate 1-decarboxylase: panD (HCR_15490).
5) (R)-Pantoate + beta-Alanine => Pantothenate. ATP + (R)-Pantoate + beta-Alanine <=> AMP + Diphosphate + Pantothenate (R02473, EC 6.3.2.1). Catalysed by pantoate--beta-alanine ligase: panC (HCR_16200).

[Reaction sequence 5]
1) Pantothenate => D-4'-Phosphopantothenate. ATP + Pantothenate <=> ADP + D-4'-Phosphopantothenate (R03018, EC 2.7.1.33). Catalysed by type III pantothenate kinase: coaX (HCR_05910).
2) D-4'-Phosphopantothenate => (R)-4'-Phosphopantothenoyl-L-cysteine. CTP + D-4'-Phosphopantothenate + L-Cysteine <=> CMP + Diphosphate + (R)-4'-Phosphopantothenoyl-L-cysteine (R04231, EC 6.3.2.5). Catalysed by phosphopantothenoylcysteine decarboxylase / phosphopantothenate---cysteine ligase: HCR_05250.
3) (R)-4'-Phosphopantothenoyl-L-cysteine => Pantetheine 4'-phosphate. (R)-4'-Phosphopantothenoyl-L-cysteine <=> Pantetheine 4'-phosphate + CO2 (R03269, EC 4.1.1.36). Catalysed by phosphopantothenoylcysteine decarboxylase / phosphopantothenate---cysteine ligase: HCR_05250.
4) Pantetheine 4'-phosphate => Dephospho-CoA. ATP + Pantetheine 4'-phosphate <=> Diphosphate + Dephospho-CoA (R03035, EC 2.7.7.3). Catalysed by pantetheine-phosphate adenylyltransferase: coaD (HCR_04970).
5) Dephospho-CoA => CoA. ATP + Dephospho-CoA <=> ADP + CoA (R00130, EC 2.7.1.24). Catalysed by dephospho-CoA kinase: coaE (HCR_14650).

[Reaction sequence 6]
1) Pimeloyl-[acyl-carrier protein] => 8-Amino-7-oxononanoate. Pimeloyl-[acyl-carrier protein] + L-Alanine <=> 8-Amino-7-oxononanoate + Acyl-carrier protein + CO2 (R10124, EC 2.3.1.47). Catalysed by 8-amino-7-oxononanoate synthase: HCR_16430.
2) New starting compound: Pimeloyl-CoA => 8-Amino-7-oxononanoate. Pimeloyl-CoA + L-Alanine <=> 8-Amino-7-oxononanoate + CoA + CO2 (R03210, EC 2.3.1.47). Catalysed by 8-amino-7-oxononanoate synthase: HCR_16430.
3) 8-Amino-7-oxononanoate => 7,8-Diaminononanoate. S-Adenosyl-L-methionine + 8-Amino-7-oxononanoate <=> S-Adenosyl-4-methylthio-2-oxobutanoate + 7,8-Diaminononanoate (R03231, EC 2.6.1.62). Catalysed by adenosylmethionine---8-amino-7-oxononanoate aminotransferase: bioA (HCR_04260).
4) 7,8-Diaminononanoate => Dethiobiotin. ATP + 7,8-Diaminononanoate + CO2 <=> ADP + Orthophosphate + Dethiobiotin (R03182, EC 6.3.3.3). Catalysed by dethiobiotin synthetase: HCR_09070.
5) Dethiobiotin => Biotin. Dethiobiotin + Sulfur donor + 2 S-Adenosyl-L-methionine + 2 e- + 2 H+ <=> Biotin + 2 L-Methionine + 2 5'-Deoxyadenosine (R01078, EC 2.8.1.6). Catalysed by biotin synthase: bioB_1 (HCR_11690), bioB_2 (HCR_12860).

[Reaction sequence 7]
1) GTP => (8S)-3',8-Cyclo-7,8-dihydroguanosine 5'-triphosphate. GTP + S-Adenosyl-L-methionine + Reduced acceptor <=> (8S)-3',8-Cyclo-7,8-dihydroguanosine 5'-triphosphate + 5'-Deoxyadenosine + L-Methionine + Acceptor (R09394, EC 4.1.99.22). Catalysed by GTP 3',8-cyclase: moaA (HCR_10950).
2) (8S)-3',8-Cyclo-7,8-dihydroguanosine 5'-triphosphate => Precursor Z. (8S)-3',8-Cyclo-7,8-dihydroguanosine 5'-triphosphate + H2O <=> Precursor Z + Diphosphate (R11372, EC 4.6.1.17). Catalysed by cyclic pyranopterin monophosphate synthase: moaC (HCR_13570).
3) Precursor Z => Molybdopterin. Precursor Z + 2 Thiocarboxy-[sulfur-carrier protein] <=> Molybdopterin + 2 Sulfur-carrier protein (R09395, EC 2.8.1.12). Catalysed by molybdopterin synthase catalytic subunit: moaE_1 (HCR_11410), moaE_2 (HCR_12580).
4) Molybdopterin => Adenylated molybdopterin. ATP + Molybdopterin <=> Diphosphate + Adenylated molybdopterin (R09726, EC 2.7.7.75). Catalysed by molybdopterin adenylyltransferase: mogA (HCR_02650).
5) Adenylated molybdopterin => Molybdoenzyme molybdenum cofactor. Adenylated molybdopterin + Molybdate <=> Molybdoenzyme molybdenum cofactor + AMP + H2O (R09735, EC 2.10.1.1). Catalysed by molybdopterin molybdotransferase: moeA (HCR_10900), moeA2_1 (HCR_11400), moeA2_2 (HCR_12570).

[Reaction sequence 8]
1) Chorismate => 3-[(1-Carboxyvinyl)oxy]benzoate. Chorismate <=> 3-[(1-Carboxyvinyl)oxy]benzoate + H2O (R10666, EC 4.2.1.151). Catalysed by chorismate dehydratase: mqnA_1 (HCR_11430), mqnA_2 (HCR_12600).
2) 3-[(1-Carboxyvinyl)oxy]benzoate => 6-Amino-6-deoxyfutalosine. S-Adenosyl-L-methionine + 3-[(1-Carboxyvinyl)oxy]benzoate + H2O <=> 6-Amino-6-deoxyfutalosine + L-Methionine + HCO3- (R10667, EC 2.5.1.120). Catalysed by aminodeoxyfutalosine synthase: mqnE (HCR_21450).
3) 6-Amino-6-deoxyfutalosine => Dehypoxanthine futalosine. 6-Amino-6-deoxyfutalosine + H2O <=> Dehypoxanthine futalosine + Adenine (R10668, EC 3.2.2.30). Catalysed by adenosylhomocysteine/aminodeoxyfutalosine nucleosidase: pfs (HCR_06410).
4) Dehypoxanthine futalosine => Cyclic dehypoxanthine futalosine. Dehypoxanthine futalosine + S-Adenosyl-L-methionine <=> Cyclic dehypoxanthine futalosine + 5'-Deoxyadenosine + L-Methionine (R08588, EC 1.21.98.1). Catalysed by cyclic dehypoxanthinyl futalosine synthase: mqnC (HCR_18070).
5) Cyclic dehypoxanthine futalosine => 1,4-Dihydroxy-6-naphthoate. Cyclic dehypoxanthine futalosine <=> 1,4-Dihydroxy-6-naphthoate + Glycerone (R08589, EC 4.1.99.29). Catalysed by 5,8-dihydroxy-2-naphthoate synthase: mqnD_1 (HCR_11760), mqnD_2 (HCR_12930).

[Reaction sequence 9]
1) IMP => N6-(1,2-Dicarboxyethyl)-AMP. GTP + IMP + L-Aspartate <=> GDP + Orthophosphate + N6-(1,2-Dicarboxyethyl)-AMP (R01135, EC 6.3.4.4). Catalysed by adenylosuccinate synthase: purA_1 (HCR_11320), purA_2 (HCR_12490).
2) N6-(1,2-Dicarboxyethyl)-AMP => AMP. N6-(1,2-Dicarboxyethyl)-AMP <=> Fumarate + AMP (R01083, EC 4.3.2.2). Catalysed by adenylosuccinate lyase: purB (HCR_14430).
3) AMP => ADP. ATP + AMP <=> 2 ADP (R00127, EC 2.7.4.3). Catalysed by adenylate kinase: adk (HCR_22180).
4) ADP => ATP. ATP + NDP <=> ADP + Nucleoside triphosphate (R00331, EC 2.7.4.6). Catalysed by nucleoside-diphosphate kinase: ndk.

[Reaction sequence 10 (genes listed for only part of it)]
1) Malonyl-[acyl-carrier protein] => Malonyl-[acp] methyl ester. S-Adenosyl-L-methionine + Malonyl-[acyl-carrier protein] <=> S-Adenosyl-L-homocysteine + Malonyl-[acp] methyl ester (R09543, EC 2.1.1.197). Catalysed by malonyl-CoA O-methyltransferase: HCR_14130.
2) Malonyl-[acp] methyl ester => 3-Ketoglutaryl-[acp] methyl ester. Malonyl-[acp] methyl ester + Malonyl-[acyl-carrier protein] <=> 3-Ketoglutaryl-[acp] methyl ester + CO2 + Acyl-carrier protein (R10115, EC 2.3.1.179). Catalysed by 3-oxoacyl-[acyl-carrier-protein] synthase II: HCR_09990.
3) 3-Ketoglutaryl-[acp] methyl ester => 3-Hydroxyglutaryl-[acp] methyl ester. 3-Ketoglutaryl-[acp] methyl ester + NADPH + H+ <=> 3-Hydroxyglutaryl-[acp] methyl ester + NADP+ (R10116, EC 1.1.1.100). Catalysed by 3-oxoacyl-[acyl-carrier protein] reductase: fabG (HCR_10010), HCR_18770.
4) 3-Hydroxyglutaryl-[acp] methyl ester => Enoylglutaryl-[acp] methyl ester. 3-Hydroxyglutaryl-[acp] methyl ester <=> Enoylglutaryl-[acp] methyl ester + H2O (R10117, EC 4.2.1.59). Catalysed by 3-hydroxyacyl-[acyl-carrier-protein] dehydratase: fabZ (HCR_20660).
5) Enoylglutaryl-[acp] methyl ester => Glutaryl-[acp] methyl ester. Enoylglutaryl-[acp] methyl ester + NADPH + H+ <=> Glutaryl-[acp] methyl ester + NADP+ (R10118, EC 1.3.1.10). Catalysed by enoyl-[acyl-carrier protein] reductase I: fabI (HCR_10270).
6) Glutaryl-[acp] methyl ester => 3-Ketopimeloyl-[acp] methyl ester. Glutaryl-[acp] methyl ester + Malonyl-[acyl-carrier protein] <=> 3-Ketopimeloyl-[acp] methyl ester + CO2 + Acyl-carrier protein (R10119, EC 2.3.1.179). Catalysed by 3-oxoacyl-[acyl-carrier-protein] synthase II: HCR_09990.
7) 3-Ketopimeloyl-[acp] methyl ester => 3-Hydroxypimeloyl-[acp] methyl ester. 3-Ketopimeloyl-[acp] methyl ester + NADPH + H+ <=> 3-Hydroxypimeloyl-[acp] methyl ester + NADP+ (R10120, EC 1.1.1.100). Catalysed by 3-oxoacyl-[acyl-carrier protein] reductase: fabG, HCR_18770.
8) 3-Hydroxypimeloyl-[acp] methyl ester => Enoylpimeloyl-[acp] methyl ester. 3-Hydroxypimeloyl-[acp] methyl ester <=> Enoylpimeloyl-[acp] methyl ester + H2O (R10121, EC 4.2.1.59). Catalysed by 3-hydroxyacyl-[acyl-carrier-protein] dehydratase: fabZ.
9) Enoylpimeloyl-[acp] methyl ester => Pimeloyl-[acyl-carrier protein] methyl ester. Enoylpimeloyl-[acp] methyl ester + NADPH + H+ <=> Pimeloyl-[acyl-carrier protein] methyl ester + NADP+ (R10122, EC 1.3.1.10). Catalysed by enoyl-[acyl-carrier protein] reductase I: fabI.
10) Pimeloyl-[acyl-carrier protein] methyl ester => Pimeloyl-[acyl-carrier protein]. Reaction R09725. No gene is listed for this step.

[Reaction sequence 11 (genes listed for only part of it)]
1) GTP => 2,5-Diamino-6-(5-phospho-D-ribosylamino)pyrimidin-4(3H)-one. GTP + 4 H2O <=> Formate + 2,5-Diamino-6-(5-phospho-D-ribosylamino)pyrimidin-4(3H)-one + 2 Orthophosphate (R00425, EC 3.5.4.25). Catalysed by GTP cyclohydrolase II: ribA_1 (HCR_09530); 3,4-dihydroxy 2-butanone 4-phosphate synthase / GTP cyclohydrolase II: ribB (HCR_01370).
2) 2,5-Diamino-6-(5-phospho-D-ribosylamino)pyrimidin-4(3H)-one => 5-Amino-6-(5'-phosphoribosylamino)uracil. 2,5-Diamino-6-(5-phospho-D-ribosylamino)pyrimidin-4(3H)-one + H2O <=> 5-Amino-6-(5'-phosphoribosylamino)uracil + Ammonia (R03459, EC 3.5.4.26). Catalysed by diaminohydroxyphosphoribosylaminopyrimidine deaminase / 5-amino-6-(5-phosphoribosylamino)uracil reductase: ribD (HCR_08550).
3) 5-Amino-6-(5'-phosphoribosylamino)uracil => 5-Amino-6-(5'-phospho-D-ribitylamino)uracil. 5-Amino-6-(5'-phospho-D-ribitylamino)uracil + NADP+ <=> 5-Amino-6-(5'-phosphoribosylamino)uracil + NADPH + H+ (R03458, EC 1.1.1.193). Catalysed by diaminohydroxyphosphoribosylaminopyrimidine deaminase / 5-amino-6-(5-phosphoribosylamino)uracil reductase: ribD.
4) 5-Amino-6-(5'-phospho-D-ribitylamino)uracil => 5-Amino-6-(1-D-ribitylamino)uracil. Reaction R07280. No gene is listed for this step.
5) New starting compound: D-Ribulose 5-phosphate => L-3,4-Dihydroxybutan-2-one 4-phosphate. D-Ribulose 5-phosphate <=> L-3,4-Dihydroxybutan-2-one 4-phosphate + Formate (R07281, EC 4.1.99.12). Catalysed by 3,4-dihydroxy 2-butanone 4-phosphate synthase / GTP cyclohydrolase II: ribB.
6) 5-Amino-6-(1-D-ribitylamino)uracil + L-3,4-Dihydroxybutan-2-one 4-phosphate => 6,7-Dimethyl-8-(D-ribityl)lumazine. 5-Amino-6-(1-D-ribitylamino)uracil + L-3,4-Dihydroxybutan-2-one 4-phosphate <=> 6,7-Dimethyl-8-(D-ribityl)lumazine + 2 H2O + Orthophosphate (R04457, EC 2.5.1.78). Catalysed by 6,7-dimethyl-8-ribityllumazine synthase: ribH (HCR_18050).
7) 6,7-Dimethyl-8-(D-ribityl)lumazine => Riboflavin. 2 6,7-Dimethyl-8-(D-ribityl)lumazine <=> Riboflavin + 5-Amino-6-(1-D-ribitylamino)uracil (R00066, EC 2.5.1.9). Catalysed by riboflavin synthase: ribA_2 (HCR_11020).
8) Riboflavin => FMN. ATP + Riboflavin <=> ADP + FMN (R00549, EC 2.7.1.26). Catalysed by riboflavin kinase / FMN adenylyltransferase: HCR_05590.
9) FMN => FAD. ATP + FMN <=> Diphosphate + FAD (R00161, EC 2.7.7.2). Catalysed by riboflavin kinase / FMN adenylyltransferase: HCR_05590.

[Reaction sequence 12 (genes listed for only part of it)]
1) L-Glutamyl-tRNA(Glu) => (S)-4-Amino-5-oxopentanoate. Reaction R04109 (hemA), as in step 2 of reaction sequence 1.
2) (S)-4-Amino-5-oxopentanoate => 5-Aminolevulinate. Reaction R02272 (hemL), as in step 3 of reaction sequence 1.
3) 5-Aminolevulinate => Porphobilinogen. Reaction R00036 (hemB), as in step 4 of reaction sequence 1.
4) Porphobilinogen => Hydroxymethylbilane. Reaction R00084 (hemC), as in step 5 of reaction sequence 1.
5) Hydroxymethylbilane => Uroporphyrinogen III. Reaction R03165 (HCR_18310), as in step 6 of reaction sequence 1.
6) Uroporphyrinogen III => Precorrin 2. 2 S-Adenosyl-L-methionine + Uroporphyrinogen III <=> 2 S-Adenosyl-L-homocysteine + Precorrin 2 (R03194, EC 2.1.1.107). Catalysed by uroporphyrin-III C-methyltransferase: HCR_19600.
7) Precorrin 2 => Sirohydrochlorin. Precorrin 2 + NAD+ <=> Sirohydrochlorin + NADH + H+ (R03947, EC 1.3.1.76). Catalysed by precorrin-2 dehydrogenase: cysG (HCR_19640).
8) Sirohydrochlorin => Siroheme. Reaction R02864. No gene is listed for this step.

[Reaction sequence 13]
1) L-Glutamine => Carbamoyl phosphate. 2 ATP + L-Glutamine + HCO3- + H2O <=> 2 ADP + Orthophosphate + L-Glutamate + Carbamoyl phosphate (R00575, EC 6.3.5.5). Catalysed by carbamoyl-phosphate synthase large subunit: carB (HCR_20710); carbamoyl-phosphate synthase small subunit: carA_1 (HCR_11280), carA_2 (HCR_12450).
2) Carbamoyl phosphate => N-Carbamoyl-L-aspartate. Carbamoyl phosphate + L-Aspartate <=> Orthophosphate + N-Carbamoyl-L-aspartate (R01397, EC 2.1.3.2). Catalysed by aspartate carbamoyltransferase catalytic subunit: pyrB (HCR_09160).
3) N-Carbamoyl-L-aspartate => (S)-Dihydroorotate. (S)-Dihydroorotate + H2O <=> N-Carbamoyl-L-aspartate (R01993, EC 3.5.2.3). Catalysed by dihydroorotase: pyrC2 (HCR_05390), HCR_07700.
4) (S)-Dihydroorotate => Orotate. (S)-Dihydroorotate + Quinone <=> Orotate + Hydroquinone (R01868, EC 1.3.5.2). Catalysed by dihydroorotate dehydrogenase: pyrD (HCR_01730).
5) Orotate + 5-Phospho-alpha-D-ribose 1-diphosphate => Orotidine 5'-phosphate. Orotidine 5'-phosphate + Diphosphate <=> Orotate + 5-Phospho-alpha-D-ribose 1-diphosphate (R01870, EC 2.4.2.10). Catalysed by orotate phosphoribosyltransferase: pyrE (HCR_14090).
6) Orotidine 5'-phosphate => UMP. Orotidine 5'-phosphate <=> UMP + CO2 (R00965, EC 4.1.1.23). Catalysed by orotidine-5'-phosphate decarboxylase: pyrF (HCR_20480).

[Reaction sequence 14 (genes listed for only part of it)]
1) Tetrahydrofolate => 5,10-Methylenetetrahydrofolate. 5,10-Methylenetetrahydrofolate + Glycine + H2O <=> Tetrahydrofolate + L-Serine (R00945, EC 2.1.2.1). Catalysed by glycine hydroxymethyltransferase: glyA (HCR_06030).
2) 5,10-Methylenetetrahydrofolate <=> 5,10-Methenyltetrahydrofolate. 5,10-Methylenetetrahydrofolate + NADP+ <=> 5,10-Methenyltetrahydrofolate + NADPH (R01220, EC 1.5.1.5). Catalysed by methylenetetrahydrofolate dehydrogenase (NADP+) / methenyltetrahydrofolate cyclohydrolase: folD (HCR_22710).
3) 5,10-Methenyltetrahydrofolate <=> 10-Formyltetrahydrofolate. 5,10-Methenyltetrahydrofolate + H2O <=> 10-Formyltetrahydrofolate + H+ (R01655, EC 3.5.4.9). Catalysed by methylenetetrahydrofolate dehydrogenase (NADP+) / methenyltetrahydrofolate cyclohydrolase: folD.
4) 10-Formyltetrahydrofolate => Tetrahydrofolate. Reaction R00943. No gene is listed for this step.

[Reaction sequence 15 (genes listed for only part of it)]
1) Octanoyl-[acp] => [Lipoyl-carrier protein E2]-N6-octanoyl-L-lysine. Reaction R12427. No gene is listed for this step.
2) [Lipoyl-carrier protein E2]-N6-octanoyl-L-lysine => Enzyme N6-(dihydrolipoyl)lysine. [Lipoyl-carrier protein E2]-N6-octanoyl-L-lysine + [Fe-S] cluster scaffold protein carrying a [4Fe-4S]2+ cluster + 2 S-Adenosyl-L-methionine + 2 Reduced [2Fe-2S] ferredoxin + 8 H+ <=> Enzyme N6-(dihydrolipoyl)lysine + [Fe-S] cluster scaffold protein + 2 Hydrogen sulfide + 4 Fe2+ + 2 L-Methionine + 2 5'-Deoxyadenosine + 2 Oxidized [2Fe-2S] ferredoxin (R12423, EC 2.8.1.8). Catalysed by lipoyl synthase: lipA (HCR_00590).
3) From the substrate of step 1: Octanoyl-[acp] => [Glycine cleavage system H]-N6-octanoyl-L-lysine. Octanoyl-[acp] + Glycine cleavage system H <=> [Glycine cleavage system H]-N6-octanoyl-L-lysine + Acyl-carrier protein (R12428, EC 2.3.1.181). Catalysed by lipoyl(octanoyl) transferase: lplA (HCR_00600).
4) [Glycine cleavage system H]-N6-octanoyl-L-lysine => Dihydrolipoylprotein. [Glycine cleavage system H]-N6-octanoyl-L-lysine + [Fe-S] cluster scaffold protein carrying a [4Fe-4S]2+ cluster + 2 S-Adenosyl-L-methionine + 2 Reduced [2Fe-2S] ferredoxin + 8 H+ <=> Dihydrolipoylprotein + [Fe-S] cluster scaffold protein + 2 Hydrogen sulfide + 4 Fe2+ + 2 L-Methionine + 2 5'-Deoxyadenosine + 2 Oxidized [2Fe-2S] ferredoxin (R12424, EC 2.8.1.8). Catalysed by lipoyl synthase: lipA.

[Reaction sequence 16 (genes listed for only part of it)]
1) Glycine + NAD+ => ADP-5-ethyl-4-methylthiazole-2-carboxylate. Reaction R12026. No gene is listed for this step.
2) ADP-5-ethyl-4-methylthiazole-2-carboxylate => 2-(2-Carboxy-4-methylthiazol-5-yl)ethyl phosphate. Reaction R10711. No gene is listed for this step.
3) New starting compound: Aminoimidazole ribotide => 4-Amino-2-methyl-5-(phosphooxymethyl)pyrimidine. Aminoimidazole ribotide + S-Adenosyl-L-methionine <=> 4-Amino-2-methyl-5-(phosphooxymethyl)pyrimidine + 5'-Deoxyadenosine + L-Methionine + Formate + CO (R03472, EC 4.1.99.17). Catalysed by phosphomethylpyrimidine synthase: thiC (HCR_21400).
4) 4-Amino-2-methyl-5-(phosphooxymethyl)pyrimidine => 4-Amino-5-hydroxymethyl-2-methylpyrimidine diphosphate. Reaction R04509. No gene is listed for this step.
5) 4-Amino-5-hydroxymethyl-2-methylpyrimidine diphosphate + 2-(2-Carboxy-4-methylthiazol-5-yl)ethyl phosphate => Thiamin monophosphate. 4-Amino-5-hydroxymethyl-2-methylpyrimidine diphosphate + 2-(2-Carboxy-4-methylthiazol-5-yl)ethyl phosphate <=> Thiamin monophosphate + Diphosphate + CO2 (R10712, EC 2.5.1.3). Catalysed by thiamine-phosphate pyrophosphorylase: thiE2 (HCR_03920), HCR_06330.
6) Thiamin monophosphate => Thiamin diphosphate. ATP + Thiamin monophosphate <=> ADP + Thiamin diphosphate (R00617, EC 2.7.4.16). Catalysed by thiamine-monophosphate kinase: thiL (HCR_01480).

[Further reactions]
  1-Deoxy-D-xylulose 5-phosphate + Iminoglycine + Thiocarboxy-[sulfur-carrier protein] => 2-[(2R,5Z)-2-Carboxy-4-methylthiazol-5(2H)-ylidene]ethyl phosphate. 1-Deoxy-D-xylulose 5-phosphate + Iminoglycine + Thiocarboxy-[sulfur-carrier protein] <=> 2-[(2R,5Z)-2-Carboxy-4-methylthiazol-5(2H)-ylidene]ethyl phosphate + Sulfur-carrier protein + 2 H2O (R10247, EC 2.8.1.10). Catalysed by thiazole synthase: thiG (HCR_14940).
  Demethylmenaquinol => Menaquinol. Demethylmenaquinol + S-Adenosyl-L-methionine <=> Menaquinol + S-Adenosyl-L-homocysteine (R09736, EC 2.1.1.163). Catalysed by demethylmenaquinone methyltransferase / 2-methoxy-6-polyprenyl-1,4-benzoquinol methylase: ubiE (HCR_08540).
  4-Hydroxybenzoate + all-trans-Polyprenyl diphosphate => 4-Hydroxy-3-polyprenylbenzoate. all-trans-Polyprenyl diphosphate + 4-Hydroxybenzoate <=> 4-Hydroxy-3-polyprenylbenzoate + Diphosphate (R05000, EC 2.5.1.39). Catalysed by 4-hydroxybenzoate polyprenyltransferase: ubiA (HCR_16100).
  4-Hydroxy-3-polyprenylbenzoate => 2-Polyprenylphenol. 2-Polyprenylphenol + CO2 <=> 4-Hydroxy-3-polyprenylbenzoate (R04985, EC 4.1.1.98). Catalysed by 4-hydroxy-3-polyprenylbenzoate decarboxylase: HCR_04090; flavin prenyltransferase: ubiX (HCR_04960).
  2-Methoxy-6-all-trans-polyprenyl-1,4-benzoquinol => 5-Methoxy-2-methyl-3-(all-trans-polyprenyl)benzene-1,4-diol. S-Adenosyl-L-methionine + 2-Methoxy-6-all-trans-polyprenyl-1,4-benzoquinol <=> S-Adenosyl-L-homocysteine + 5-Methoxy-2-methyl-3-(all-trans-polyprenyl)benzene-1,4-diol (R09737, EC 2.1.1.201). Catalysed by demethylmenaquinone methyltransferase / 2-methoxy-6-polyprenyl-1,4-benzoquinol methylase: ubiE.
  Cob(II)yrinate a,c diamide => Adenosyl cobyrinate a,c diamide. 2 ATP + 2 Cob(II)yrinate a,c diamide + [Reduced NADPH---hemoprotein reductase] <=> 2 Triphosphate + 2 Adenosyl cobyrinate a,c diamide + [Oxidized NADPH---hemoprotein reductase] (R12184, EC 2.5.1.17). Catalysed by cob(I)alamin adenosyltransferase: HCR_20780.
  Coproporphyrin III => Fe-coproporphyrin III. Fe-coproporphyrin III + 2 H+ <=> Coproporphyrin III + Fe2+ (R11329, EC 4.99.1.9). Catalysed by protoporphyrin/coproporphyrin ferrochelatase: hemH.
  7,8-Dihydroneopterin => 6-(Hydroxymethyl)-7,8-dihydropterin. 7,8-Dihydroneopterin <=> Glycolaldehyde + 6-(Hydroxymethyl)-7,8-dihydropterin (R03504, EC 4.1.2.25). Catalysed by 7,8-dihydroneopterin aldolase/epimerase/oxygenase: folB (HCR_08690).
  6-(Hydroxymethyl)-7,8-dihydropterin => Dihydropteroate. 6-(Hydroxymethyl)-7,8-dihydropterin + 4-Aminobenzoate <=> Dihydropteroate + H2O (R03066, EC 2.5.1.15). Catalysed by dihydropteroate synthase: folP (HCR_05630).
  6-Hydroxymethyl-7,8-dihydropterin diphosphate => Dihydropteroate. 6-Hydroxymethyl-7,8-dihydropterin diphosphate + 4-Aminobenzoate <=> Diphosphate + Dihydropteroate (R03067, EC 2.5.1.15). Catalysed by dihydropteroate synthase: folP.
  Dihydropteroate => Dihydrofolate. ATP + Dihydropteroate + L-Glutamate <=> ADP + Orthophosphate + Dihydrofolate (R02237, EC 6.3.2.12, 6.3.2.17). Catalysed by dihydrofolate synthase / folylpolyglutamate synthase: folC (HCR_16970).
  D-Glucose 1-phosphate => UDP-glucose. UTP + D-Glucose 1-phosphate <=> Diphosphate + UDP-glucose (R00289, EC 2.7.7.9). Catalysed by UTP--glucose-1-phosphate uridylyltransferase: galU (HCR_13740).
  UDP-glucose => UDP-glucuronate. UDP-glucose + H2O + 2 NAD+ <=> UDP-glucuronate + 2 NADH + 2 H+ (R00286, EC 1.1.1.22). Catalysed by UDPglucose 6-dehydrogenase: ugd (HCR_03420).
  O-Phospho-4-hydroxy-L-threonine => 2-Amino-3-oxo-4-phosphonooxybutyrate. O-Phospho-4-hydroxy-L-threonine + NAD+ <=> 2-Amino-3-oxo-4-phosphonooxybutyrate + NADH + H+ (R05681, EC 1.1.1.262). Catalysed by 4-hydroxythreonine-4-phosphate dehydrogenase: pdxA (HCR_02540).
  2-Amino-3-oxo-4-phosphonooxybutyrate => 3-Amino-2-oxopropyl phosphate. 2-Amino-3-oxo-4-phosphonooxybutyrate <=> 3-Amino-2-oxopropyl phosphate + CO2 (R07406, EC 1.1.1.262). Catalysed by 4-hydroxythreonine-4-phosphate dehydrogenase: pdxA.
  3-Amino-2-oxopropyl phosphate => Pyridoxine phosphate. 3-Amino-2-oxopropyl phosphate + 1-Deoxy-D-xylulose 5-phosphate <=> Pyridoxine phosphate + Orthophosphate + 2 H2O (R05838, EC 2.6.99.2). Catalysed by pyridoxine 5-phosphate synthase: pdxJ (HCR_02550).
  6-Amino-6-deoxyfutalosine => Futalosine. 6-Amino-6-deoxyfutalosine + H2O <=> Futalosine + Ammonia (R10695, EC 3.5.4.40). Catalysed by aminodeoxyfutalosine deaminase: HCR_08490.
  8-Amino-7-(carboxyamino)nonanoate => Dethiobiotin. 8-Amino-7-(carboxyamino)nonanoate + ATP <=> Dethiobiotin + ADP + Orthophosphate (R12934, EC 6.3.3.3). Catalysed by dethiobiotin synthetase: HCR_09070.
  Siroheme => 12,18-Didecarboxysiroheme. Siroheme <=> 12,18-Didecarboxysiroheme + 2 CO2 (R12000, EC 4.1.1.111). Catalysed by siroheme decarboxylase: HCR_19650.
  Chorismate => 4-Amino-4-deoxychorismate. Chorismate + L-Glutamine <=> 4-Amino-4-deoxychorismate + L-Glutamate (R01716, EC 2.6.1.85). Catalysed by para-aminobenzoate synthetase component I: HCR_09170.
  4-Amino-4-deoxychorismate => 4-Aminobenzoate. 4-Amino-4-deoxychorismate <=> 4-Aminobenzoate + Pyruvate (R05553, EC 4.1.3.38). Catalysed by 4-amino-4-deoxychorismate lyase: HCR_16870.
  GTP => 7,8-Dihydroneopterin 3'-triphosphate. GTP + H2O <=> 7,8-Dihydroneopterin 3'-triphosphate + Formate (R00424, EC 3.5.4.16). Catalysed by GTP cyclohydrolase IA: folE_1 (HCR_12030), folE_2 (HCR_13200); GTP cyclohydrolase I: HCR_16650.
  7,8-Dihydroneopterin 3'-triphosphate => 6-Pyruvoyltetrahydropterin. 7,8-Dihydroneopterin 3'-triphosphate <=> 6-Pyruvoyltetrahydropterin + Triphosphate (R04286, EC 4.2.3.12). Catalysed by 6-pyruvoyltetrahydropterin/6-carboxytetrahydropterin synthase: HCR_10920.
  4-Methyl-5-(2-phosphooxyethyl)thiazole + 4-Amino-5-hydroxymethyl-2-methylpyrimidine diphosphate => Thiamin monophosphate. 4-Amino-5-hydroxymethyl-2-methylpyrimidine diphosphate + 4-Methyl-5-(2-phosphooxyethyl)thiazole <=> Diphosphate + Thiamin monophosphate (R03223, EC 2.5.1.3). Catalysed by thiamine-phosphate pyrophosphorylase: thiE2, HCR_06330.
  NAD+ => NADP+. ATP + NAD+ <=> ADP + NADP+ (R00104, EC 2.7.1.23). Catalysed by NAD+ kinase: nadK (HCR_22210).
  6-Hydroxymethyl-7,8-dihydropterin diphosphate => N-[(7,8-Dihydropterin-6-yl)methyl]-4-(beta-D-ribofuranosyl)aniline 5'-phosphate. 6-Hydroxymethyl-7,8-dihydropterin diphosphate + 4-(beta-D-Ribofuranosyl)aniline 5'-phosphate <=> N-[(7,8-Dihydropterin-6-yl)methyl]-4-(beta-D-ribofuranosyl)aniline 5'-phosphate + Diphosphate (R10339, EC 2.5.1.105). Catalysed by 7,8-dihydropterin-6-yl-methyl-4-(beta-D-ribofuranosyl)aminobenzene 5'-phosphate synthase: HCR_02070.
  Tetrahydrofolate <=> THF-L-glutamate. ATP + Tetrahydrofolate + L-Glutamate <=> ADP + Orthophosphate + THF-L-glutamate (R00942, EC 6.3.2.17). Catalysed by dihydrofolate synthase / folylpolyglutamate synthase: folC.
  UDP-glucuronate <=> UDP-D-galacturonate (R01385, EC 5.1.3.6). Catalysed by UDP-glucuronate 4-epimerase: HCR_14770.
  Enzyme N6-(dihydrolipoyl)lysine <=> Enzyme N6-(lipoyl)lysine. Enzyme N6-(dihydrolipoyl)lysine + NAD+ <=> Enzyme N6-(lipoyl)lysine + NADH + H+ (R07618, EC 1.8.1.4). Catalysed by dihydrolipoyl dehydrogenase: bkdD (HCR_00690).
  L-Methionine => S-Adenosyl-L-methionine. Orthophosphate + Diphosphate + S-Adenosyl-L-methionine <=> ATP + L-Methionine + H2O (R00177, EC 2.5.1.6). Catalysed by S-adenosylmethionine synthetase: metK_1 (HCR_02510), metK_2 (HCR_08880).
  Cob(I)alamin => Cobamide coenzyme. ATP + Cob(I)alamin <=> Triphosphate + Cobamide coenzyme (R01492, EC 2.5.1.17). Catalysed by cob(I)alamin adenosyltransferase: HCR_20780.
  5,6,7,8-Tetrahydromethanopterin => Tetrahydrosarcinapterin. ATP + 5,6,7,8-Tetrahydromethanopterin + L-Glutamate <=> ADP + Orthophosphate + Tetrahydrosarcinapterin (R09594, EC 6.3.2.33). Catalysed by tetrahydromethanopterin:alpha-L-glutamate ligase: HCR_14150.
  L-Cysteine => [Enzyme]-S-sulfanylcysteine. [Enzyme]-cysteine + L-Cysteine <=> [Enzyme]-S-sulfanylcysteine + L-Alanine (R07460, EC 2.8.1.7). Catalysed by cysteine desulfurase: iscS_1 (HCR_12120), iscS_2 (HCR_13290).
  THF-polyglutamate <=> THF-polyglutamate. ATP + THF-polyglutamate(n) + L-Glutamate <=> ADP + Orthophosphate + THF-polyglutamate(n+1) (R04241, EC 6.3.2.17). Catalysed by dihydrofolate synthase / folylpolyglutamate synthase: folC.

[Other genes on the map]
  folK (HCR_08460): 2-amino-4-hydroxy-6-hydroxymethyldihydropteridine pyrophosphokinase [K00950; EC 2.7.6.3]

The pathway described above: Biosynthesis of cofactors - Hydrogenimonas cancrithermarum
KEGG pathway hcj01240
Class: Pathway map

[Modules complete in this genome]
  Adenine ribonucleotide biosynthesis, IMP => ADP,ATP (M00049)
  Pyrimidine ribonucleotide biosynthesis, UMP => UDP/UTP,CDP/CTP (M00052)
  NAD biosynthesis, aspartate => quinolinate => NAD (M00115)
  Pantothenate biosynthesis, valine/L-aspartate => pantothenate (M00119)
  Coenzyme A biosynthesis, pantothenate => CoA (M00120)
  Heme biosynthesis, plants and bacteria, glutamate => heme (M00121)
  Biotin biosynthesis, pimeloyl-ACP/CoA => biotin (M00123)
  Molybdenum cofactor biosynthesis, GTP => molybdenum cofactor (M00880)
  Menaquinone biosynthesis, modified futalosine pathway (M00931)
